SyntrophocurvumAlkaliphilum.mdl (vicru93/Community-scale-metabolic-modelling-in-AD): Reactions with no subsystem (part 2 of 2)
Organism: an organism or community that the file does not name
106 reactions and 250 genes.

38. isopentadecanoyl-CDPdiacylglycerol-serine O-phosphatidyltransferase (rxn10229_c0), EC 2.7.8.8
   L-Serine + CDP-1,2-diisopentadecanoylglycerol → CMP + 2 H+ + Diisopentadecanoylphosphatidylserine  (cytosol)
   Genes: REF_Candidatus_Syntrophocurvum_alkaliphilum_rast.CDS.820 and REF_Candidatus_Syntrophocurvum_alkaliphilum_rast.CDS.820_mRNA

39. isopentadecanoyl-phosphatidylserine decarboxylase (rxn10235_c0), EC 4.1.1.65
   2 H+ + Diisopentadecanoylphosphatidylserine → CO2 + Diisopentadecanoylphosphatidylethanolamine  (cytosol)
   Genes: REF_Candidatus_Syntrophocurvum_alkaliphilum_rast.CDS.821 and REF_Candidatus_Syntrophocurvum_alkaliphilum_rast.CDS.821_mRNA

40. anteisopentadecanoyl-lipoteichoic acid synthesis (n=24), linked, N-acetylglucosamine substituted (rxn10314_c0), EC 2.7.8.-
   24 UDP-N-acetylglucosamine + Anteisopentadecanoyllipoteichoic acid (n=24), linked, unsubstituted ⇌ 24 UDP + Anteisopentadecanoyllipoteichoic acid (n=24), linked, N-acetyl-D-glucosamine  (cytosol)
   Genes: REF_Candidatus_Syntrophocurvum_alkaliphilum_rast.CDS.1899 and REF_Candidatus_Syntrophocurvum_alkaliphilum_rast.CDS.1899_mRNA

41. Acetyl-CoA:carbon-dioxide ligase (ADP-forming) (rxn06673_c0), EC 6.4.1.2
   Acetyl-CoA + Carboxybiotin-carboxyl-carrier protein → Malonyl-CoA + Holo-[carboxylase]  (cytosol)
   Genes: REF_Candidatus_Syntrophocurvum_alkaliphilum_rast.CDS.115 and REF_Candidatus_Syntrophocurvum_alkaliphilum_rast.CDS.116_mRNA and REF_Candidatus_Syntrophocurvum_alkaliphilum_rast.CDS.116 and REF_Candidatus_Syntrophocurvum_alkaliphilum_rast.CDS.115_mRNA

42. 11-methyl-3-hydroxy-dodecanoyl-ACP hydro-lyase (rxn05398_c0), EC 4.2.1.0
   11-methyl-3-hydroxy-dodecanoyl-ACP ⇌ H2O + 11-methyl-trans-dodec-2-enoyl-ACP  (cytosol)
   Genes: REF_Candidatus_Syntrophocurvum_alkaliphilum_rast.CDS.117_mRNA and REF_Candidatus_Syntrophocurvum_alkaliphilum_rast.CDS.117

43. 14-methyl-3-hydroxy-hexa-decanoyl-ACP hydro-lyase (rxn05381_c0), EC 4.2.1.0
   14-methyl-3-hydroxy-hexa-decanoyl-ACP ⇌ H2O + 14-methyl-trans-hexa-dec-2-enoyl-ACP  (cytosol)
   Genes: REF_Candidatus_Syntrophocurvum_alkaliphilum_rast.CDS.117_mRNA and REF_Candidatus_Syntrophocurvum_alkaliphilum_rast.CDS.117

44. aminopeptidase (rxn12643_c0), EC 3.4.13.18
   H2O + Ala-Leu → L-Alanine + L-Leucine  (cytosol)
   Genes: (REF_Candidatus_Syntrophocurvum_alkaliphilum_rast.CDS.2211 and REF_Candidatus_Syntrophocurvum_alkaliphilum_rast.CDS.2211_mRNA) or (REF_Candidatus_Syntrophocurvum_alkaliphilum_rast.CDS.355_mRNA and REF_Candidatus_Syntrophocurvum_alkaliphilum_rast.CDS.1711 and REF_Candidatus_Syntrophocurvum_alkaliphilum_rast.CDS.1711_mRNA and REF_Candidatus_Syntrophocurvum_alkaliphilum_rast.CDS.355)

45. CTP:pyruvate 2-O-phosphotransferase (rxn00411_c0), EC 2.7.1.40
   Pyruvate + CTP → Phosphoenolpyruvate + H+ + CDP  (cytosol)
   Genes: REF_Candidatus_Syntrophocurvum_alkaliphilum_rast.CDS.1598

46. 15-methyl-3-hydroxy-hexa-decanoyl-ACP hydro-lyase (rxn05406_c0), EC 4.2.1.0
   15-methyl-3-hydroxy-hexa-decanoyl-ACP ⇌ H2O + 15-methyl-trans-hexa-dec-2-enoyl-ACP  (cytosol)
   Genes: REF_Candidatus_Syntrophocurvum_alkaliphilum_rast.CDS.117_mRNA and REF_Candidatus_Syntrophocurvum_alkaliphilum_rast.CDS.117

47. acetyl-phosphate ammonia:thioredoxin disulfide oxidoreductase(glycine-forming) (rxn11676_c0), EC 1.21.4.2
   H2O + NH3 + Acetylphosphate + trdox → Phosphate + Glycine + H+ + trdrd  (cytosol)
   Genes: REF_Candidatus_Syntrophocurvum_alkaliphilum_rast.CDS.1301 and REF_Candidatus_Syntrophocurvum_alkaliphilum_rast.CDS.1297 and REF_Candidatus_Syntrophocurvum_alkaliphilum_rast.CDS.1298

48. isohexadecanoyl-Diacylglycerol kinase (rxn10258_c0), EC 2.7.1.107
   ATP + 1,2-Diisohexadecanoyl-sn-glycerol → ADP + 1,2-diisohexadecanoyl-sn-glycerol 3-phosphate  (cytosol)
   Genes: REF_Candidatus_Syntrophocurvum_alkaliphilum_rast.CDS.1395_mRNA and REF_Candidatus_Syntrophocurvum_alkaliphilum_rast.CDS.1395

49. isohexadecanoyl-phosphatidate cytidylyltransferase (rxn10225_c0), EC 2.7.7.41
   CTP + 1,2-diisohexadecanoyl-sn-glycerol 3-phosphate → PPi + H+ + CDP-1,2-diisohexadecanoylglycerol  (cytosol)
   Genes: REF_Candidatus_Syntrophocurvum_alkaliphilum_rast.CDS.611 and REF_Candidatus_Syntrophocurvum_alkaliphilum_rast.CDS.611_mRNA

50. isohexadecanoyl-CDPdiacylglycerol-serine O-phosphatidyltransferase (rxn10231_c0), EC 2.7.8.8
   L-Serine + CDP-1,2-diisohexadecanoylglycerol → CMP + 2 H+ + Diisohexadecanoylphosphatidylserine  (cytosol)
   Genes: REF_Candidatus_Syntrophocurvum_alkaliphilum_rast.CDS.820 and REF_Candidatus_Syntrophocurvum_alkaliphilum_rast.CDS.820_mRNA

51. isohexadecanoyl-phosphatidylserine decarboxylase (rxn10237_c0), EC 4.1.1.65
   2 H+ + Diisohexadecanoylphosphatidylserine → CO2 + Diisohexadecanoylphosphatidylethanolamine  (cytosol)
   Genes: REF_Candidatus_Syntrophocurvum_alkaliphilum_rast.CDS.821 and REF_Candidatus_Syntrophocurvum_alkaliphilum_rast.CDS.821_mRNA

52. isohexadecanoyl-CDPdiacylglycerol:sn-glycerol-3-phosphate 3-phosphatidyltransferase (rxn10264_c0), EC 2.7.8.5
   Glycerol-3-phosphate + CDP-1,2-diisohexadecanoylglycerol ⇌ CMP + Diisohexadecanoylphosphatidylglycerophosphate  (cytosol)
   Genes: REF_Candidatus_Syntrophocurvum_alkaliphilum_rast.CDS.1055 and REF_Candidatus_Syntrophocurvum_alkaliphilum_rast.CDS.1055_mRNA

53. acyl-CoA dehydrogenase (decanoyl-CoA) (rxn10012_c0)
   NADH + H+ + (2E)-Decenoyl-CoA → NAD + Decanoyl-CoA  (cytosol)
   Genes: REF_Candidatus_Syntrophocurvum_alkaliphilum_rast.CDS.72_mRNA and REF_Candidatus_Syntrophocurvum_alkaliphilum_rast.CDS.472 and REF_Candidatus_Syntrophocurvum_alkaliphilum_rast.CDS.72 and REF_Candidatus_Syntrophocurvum_alkaliphilum_rast.CDS.472_mRNA and REF_Candidatus_Syntrophocurvum_alkaliphilum_rast.CDS.66_mRNA and REF_Candidatus_Syntrophocurvum_alkaliphilum_rast.CDS.66 and REF_Candidatus_Syntrophocurvum_alkaliphilum_rast.CDS.61 and REF_Candidatus_Syntrophocurvum_alkaliphilum_rast.CDS.61_mRNA

54. isoheptadecanoyl-Diacylglycerol kinase (rxn10253_c0), EC 2.7.1.107
   ATP + 1,2-Diisoheptadecanoyl-sn-glycerol ⇌ ADP + 1,2-diisoheptadecanoyl-sn-glycerol 3-phosphate  (cytosol)
   Genes: REF_Candidatus_Syntrophocurvum_alkaliphilum_rast.CDS.1395_mRNA and REF_Candidatus_Syntrophocurvum_alkaliphilum_rast.CDS.1395

55. isoheptadecanoyl-phosphatidate cytidylyltransferase (rxn10220_c0), EC 2.7.7.41
   CTP + 1,2-diisoheptadecanoyl-sn-glycerol 3-phosphate → PPi + H+ + CDP-1,2-diisoheptadecanoylglycerol  (cytosol)
   Genes: REF_Candidatus_Syntrophocurvum_alkaliphilum_rast.CDS.611 and REF_Candidatus_Syntrophocurvum_alkaliphilum_rast.CDS.611_mRNA

56. isoheptadecanoyl-CDPdiacylglycerol-serine O-phosphatidyltransferase (rxn10226_c0), EC 2.7.8.8
   L-Serine + CDP-1,2-diisoheptadecanoylglycerol → CMP + 2 H+ + Diisoheptadecanoylphosphatidylserine  (cytosol)
   Genes: REF_Candidatus_Syntrophocurvum_alkaliphilum_rast.CDS.820 and REF_Candidatus_Syntrophocurvum_alkaliphilum_rast.CDS.820_mRNA

57. isoheptadecanoyl-phosphatidylserine decarboxylase (rxn10232_c0), EC 4.1.1.65
   2 H+ + Diisoheptadecanoylphosphatidylserine → CO2 + Diisoheptadecanoylphosphatidylethanolamine  (cytosol)
   Genes: REF_Candidatus_Syntrophocurvum_alkaliphilum_rast.CDS.821 and REF_Candidatus_Syntrophocurvum_alkaliphilum_rast.CDS.821_mRNA

58. isoheptadecanoyl-CDPdiacylglycerol:sn-glycerol-3-phosphate 3-phosphatidyltransferase (rxn10259_c0), EC 2.7.8.5
   Glycerol-3-phosphate + CDP-1,2-diisoheptadecanoylglycerol ⇌ CMP + Diisoheptadecanoylphosphatidylglycerophosphate  (cytosol)
   Genes: REF_Candidatus_Syntrophocurvum_alkaliphilum_rast.CDS.1055 and REF_Candidatus_Syntrophocurvum_alkaliphilum_rast.CDS.1055_mRNA

59. 10-methyl-3-hydroxy-dodecanoyl-ACP hydro-lyase (rxn05373_c0), EC 4.2.1.0
   10-methyl-3-hydroxy-dodecanoyl-ACP ⇌ H2O + 10-methyl-trans-dodec-2-enoyl-ACP  (cytosol)
   Genes: REF_Candidatus_Syntrophocurvum_alkaliphilum_rast.CDS.117_mRNA and REF_Candidatus_Syntrophocurvum_alkaliphilum_rast.CDS.117

60. 3-Oxooctodecanoyl-ACP:malonyl-[acyl-carrier-protein] C-acyltransferase (decarboxylating) (rxn05460_c0), EC 2.3.1.0
   hexadecanoyl-acp + Malonyl-acyl-carrierprotein- → CO2 + ACP + 3-Oxooctodecanoyl-ACP  (cytosol)
   Genes: REF_Candidatus_Syntrophocurvum_alkaliphilum_rast.CDS.118 and REF_Candidatus_Syntrophocurvum_alkaliphilum_rast.CDS.118_mRNA

61. isopentadecanoyl-lipoteichoic acid synthesis (n=24), linked, N-acetylglucosamine substituted (rxn10313_c0), EC 2.7.8.-
   24 UDP-N-acetylglucosamine + Isopentadecanoyllipoteichoic acid (n=24), linked, unsubstituted ⇌ 24 UDP + Isopentadecanoyllipoteichoic acid (n=24), linked, N-acetyl-D-glucosamine  (cytosol)
   Genes: REF_Candidatus_Syntrophocurvum_alkaliphilum_rast.CDS.1899 and REF_Candidatus_Syntrophocurvum_alkaliphilum_rast.CDS.1899_mRNA

62. anteisopentadecanoyl-Diacylglycerol kinase (rxn10257_c0), EC 2.7.1.107
   ATP + 1,2-Dianteisopentadecanoyl-sn-glycerol ⇌ ADP + 1,2-dianteisopentadecanoyl-sn-glycerol 3-phosphate  (cytosol)
   Genes: REF_Candidatus_Syntrophocurvum_alkaliphilum_rast.CDS.1395_mRNA and REF_Candidatus_Syntrophocurvum_alkaliphilum_rast.CDS.1395

63. anteisopentadecanoyl-phosphatidate cytidylyltransferase (rxn10224_c0), EC 2.7.7.41
   CTP + 1,2-dianteisopentadecanoyl-sn-glycerol 3-phosphate → PPi + H+ + CDP-1,2-dianteisopentadecanoylglycerol  (cytosol)
   Genes: REF_Candidatus_Syntrophocurvum_alkaliphilum_rast.CDS.611 and REF_Candidatus_Syntrophocurvum_alkaliphilum_rast.CDS.611_mRNA

64. anteisopentadecanoyl-CDPdiacylglycerol-serine O-phosphatidyltransferase (rxn10230_c0), EC 2.7.8.8
   L-Serine + CDP-1,2-dianteisopentadecanoylglycerol → CMP + 2 H+ + Dianteisopentadecanoylphosphatidylserine  (cytosol)
   Genes: REF_Candidatus_Syntrophocurvum_alkaliphilum_rast.CDS.820 and REF_Candidatus_Syntrophocurvum_alkaliphilum_rast.CDS.820_mRNA

65. anteisopentadecanoyl-phosphatidylserine decarboxylase (rxn10236_c0), EC 4.1.1.65
   2 H+ + Dianteisopentadecanoylphosphatidylserine → CO2 + Dianteisopentadecanoylphosphatidylethanolamine  (cytosol)
   Genes: REF_Candidatus_Syntrophocurvum_alkaliphilum_rast.CDS.821 and REF_Candidatus_Syntrophocurvum_alkaliphilum_rast.CDS.821_mRNA

66. anteisopentadecanoyl-CDPdiacylglycerol:sn-glycerol-3-phosphate 3-phosphatidyltransferase (rxn10263_c0), EC 2.7.8.5
   Glycerol-3-phosphate + CDP-1,2-dianteisopentadecanoylglycerol ⇌ CMP + Dianteisopentadecanoylphosphatidylglycerophosphate  (cytosol)
   Genes: REF_Candidatus_Syntrophocurvum_alkaliphilum_rast.CDS.1055 and REF_Candidatus_Syntrophocurvum_alkaliphilum_rast.CDS.1055_mRNA

67. DNA synthesis (rxn05294_c0)
   0.516638 dATP + 0.516638 dGTP + 0.516638 dCTP + 0.516638 TTP → DNA + 2.06655 PPi  (cytosol)
   Genes: REF_Candidatus_Syntrophocurvum_alkaliphilum_rast.CDS.418 and REF_Candidatus_Syntrophocurvum_alkaliphilum_rast.CDS.1313_mRNA and REF_Candidatus_Syntrophocurvum_alkaliphilum_rast.CDS.1381_mRNA and REF_Candidatus_Syntrophocurvum_alkaliphilum_rast.CDS.1029 and REF_Candidatus_Syntrophocurvum_alkaliphilum_rast.CDS.2053 and REF_Candidatus_Syntrophocurvum_alkaliphilum_rast.CDS.499_mRNA and REF_Candidatus_Syntrophocurvum_alkaliphilum_rast.CDS.1381 and REF_Candidatus_Syntrophocurvum_alkaliphilum_rast.CDS.1313 and REF_Candidatus_Syntrophocurvum_alkaliphilum_rast.CDS.1938_mRNA and REF_Candidatus_Syntrophocurvum_alkaliphilum_rast.CDS.499 and REF_Candidatus_Syntrophocurvum_alkaliphilum_rast.CDS.2019_mRNA and REF_Candidatus_Syntrophocurvum_alkaliphilum_rast.CDS.618 and REF_Candidatus_Syntrophocurvum_alkaliphilum_rast.CDS.2014 and REF_Candidatus_Syntrophocurvum_alkaliphilum_rast.CDS.1029_mRNA and REF_Candidatus_Syntrophocurvum_alkaliphilum_rast.CDS.1938 and REF_Candidatus_Syntrophocurvum_alkaliphilum_rast.CDS.705_mRNA and REF_Candidatus_Syntrophocurvum_alkaliphilum_rast.CDS.2014_mRNA and REF_Candidatus_Syntrophocurvum_alkaliphilum_rast.CDS.1312 and REF_Candidatus_Syntrophocurvum_alkaliphilum_rast.CDS.1312_mRNA and REF_Candidatus_Syntrophocurvum_alkaliphilum_rast.CDS.2015 and REF_Candidatus_Syntrophocurvum_alkaliphilum_rast.CDS.563_mRNA and REF_Candidatus_Syntrophocurvum_alkaliphilum_rast.CDS.1601_mRNA and REF_Candidatus_Syntrophocurvum_alkaliphilum_rast.CDS.705 and REF_Candidatus_Syntrophocurvum_alkaliphilum_rast.CDS.563 and REF_Candidatus_Syntrophocurvum_alkaliphilum_rast.CDS.2019 and REF_Candidatus_Syntrophocurvum_alkaliphilum_rast.CDS.618_mRNA and REF_Candidatus_Syntrophocurvum_alkaliphilum_rast.CDS.418_mRNA and REF_Candidatus_Syntrophocurvum_alkaliphilum_rast.CDS.2009_mRNA and REF_Candidatus_Syntrophocurvum_alkaliphilum_rast.CDS.2053_mRNA and REF_Candidatus_Syntrophocurvum_alkaliphilum_rast.CDS.2015_mRNA and REF_Candidatus_Syntrophocurvum_alkaliphilum_rast.CDS.2018 and REF_Candidatus_Syntrophocurvum_alkaliphilum_rast.CDS.2018_mRNA and REF_Candidatus_Syntrophocurvum_alkaliphilum_rast.CDS.2009 and REF_Candidatus_Syntrophocurvum_alkaliphilum_rast.CDS.1601

68. trans-Octodec-2-enoyl-ACP hydro-lyase (rxn05462_c0), EC 4.2.1.0
   3-Hydroxyoctodecanoyl-ACP ⇌ H2O + trans-Octodec-2-enoyl-ACP  (cytosol)
   Genes: REF_Candidatus_Syntrophocurvum_alkaliphilum_rast.CDS.117_mRNA and REF_Candidatus_Syntrophocurvum_alkaliphilum_rast.CDS.117

69. 4-methyl-3-hydroxy-hexanoyl-ACP hydro-lyase (rxn05361_c0), EC 4.2.1.0
   4-methyl-3-hydroxy-hexanoyl-ACP ⇌ H2O + 4-methyl-trans-hex-2-enoyl-ACP  (cytosol)
   Genes: REF_Candidatus_Syntrophocurvum_alkaliphilum_rast.CDS.117_mRNA and REF_Candidatus_Syntrophocurvum_alkaliphilum_rast.CDS.117

70. isohexadecanoyl-lipoteichoic acid synthesis (n=24), linked, N-acetylglucosamine substituted (rxn10315_c0), EC 2.7.8.-
   24 UDP-N-acetylglucosamine + Isohexadecanoyllipoteichoic acid (n=24), linked, unsubstituted ⇌ 24 UDP + Isohexadecanoyllipoteichoic acid (n=24), linked, N-acetyl-D-glucosamine  (cytosol)
   Genes: REF_Candidatus_Syntrophocurvum_alkaliphilum_rast.CDS.1899 and REF_Candidatus_Syntrophocurvum_alkaliphilum_rast.CDS.1899_mRNA

71. mRNA synthesis (rxn05295_c0)
   0.524959 ATP + 0.647183 GTP + 0.398729 CTP + 0.430787 UTP → mRNA + 2.00166 PPi  (cytosol)
   Genes: REF_Candidatus_Syntrophocurvum_alkaliphilum_rast.CDS.727 and REF_Candidatus_Syntrophocurvum_alkaliphilum_rast.CDS.2021_mRNA and REF_Candidatus_Syntrophocurvum_alkaliphilum_rast.CDS.2217 and REF_Candidatus_Syntrophocurvum_alkaliphilum_rast.CDS.2181 and REF_Candidatus_Syntrophocurvum_alkaliphilum_rast.CDS.496 and REF_Candidatus_Syntrophocurvum_alkaliphilum_rast.CDS.620_mRNA and REF_Candidatus_Syntrophocurvum_alkaliphilum_rast.CDS.620 and REF_Candidatus_Syntrophocurvum_alkaliphilum_rast.CDS.2182 and REF_Candidatus_Syntrophocurvum_alkaliphilum_rast.CDS.1380_mRNA and REF_Candidatus_Syntrophocurvum_alkaliphilum_rast.CDS.2217_mRNA and REF_Candidatus_Syntrophocurvum_alkaliphilum_rast.CDS.2181_mRNA and REF_Candidatus_Syntrophocurvum_alkaliphilum_rast.CDS.496_mRNA and REF_Candidatus_Syntrophocurvum_alkaliphilum_rast.CDS.1380 and REF_Candidatus_Syntrophocurvum_alkaliphilum_rast.CDS.2182_mRNA and REF_Candidatus_Syntrophocurvum_alkaliphilum_rast.CDS.727_mRNA and REF_Candidatus_Syntrophocurvum_alkaliphilum_rast.CDS.2021

72. acyl-CoA dehydrogenase (dodecanoyl-CoA) (rxn10013_c0)
   NADH + H+ + (2E)-Dodecenoyl-CoA → NAD + Lauroyl-CoA  (cytosol)
   Genes: REF_Candidatus_Syntrophocurvum_alkaliphilum_rast.CDS.72_mRNA and REF_Candidatus_Syntrophocurvum_alkaliphilum_rast.CDS.472 and REF_Candidatus_Syntrophocurvum_alkaliphilum_rast.CDS.72 and REF_Candidatus_Syntrophocurvum_alkaliphilum_rast.CDS.472_mRNA and REF_Candidatus_Syntrophocurvum_alkaliphilum_rast.CDS.66_mRNA and REF_Candidatus_Syntrophocurvum_alkaliphilum_rast.CDS.66 and REF_Candidatus_Syntrophocurvum_alkaliphilum_rast.CDS.61 and REF_Candidatus_Syntrophocurvum_alkaliphilum_rast.CDS.61_mRNA

73. myristoyl-lipoteichoic acid synthesis (n=24), linked, N-acetylglucosamine substituted (rxn10308_c0), EC 2.7.8.-
   24 UDP-N-acetylglucosamine + Myristoyllipoteichoic acid (n=24), linked, unsubstituted ⇌ 24 UDP + Myristoyllipoteichoic acid (n=24), linked, N-acetyl-D-glucosamine  (cytosol)
   Genes: REF_Candidatus_Syntrophocurvum_alkaliphilum_rast.CDS.1899 and REF_Candidatus_Syntrophocurvum_alkaliphilum_rast.CDS.1899_mRNA

74. 2-Methylpropanoyl-CoA:oxygen 2,3-oxidoreductase (rxn01923_c0), EC 1.3.99.2
   O2 + 2 Isobutyryl-CoA → 2 H2O + 2 Methacrylyl-CoA  (cytosol)
   Genes: REF_Candidatus_Syntrophocurvum_alkaliphilum_rast.CDS.1580

75. isotetradecanoyl-Diacylglycerol kinase (rxn10255_c0), EC 2.7.1.107
   ATP + 1,2-Diisotetradecanoyl-sn-glycerol ⇌ ADP + 1,2-diisotetradecanoyl-sn-glycerol 3-phosphate  (cytosol)
   Genes: REF_Candidatus_Syntrophocurvum_alkaliphilum_rast.CDS.1395_mRNA and REF_Candidatus_Syntrophocurvum_alkaliphilum_rast.CDS.1395

76. isotetradecanoyl-phosphatidate cytidylyltransferase (rxn10222_c0), EC 2.7.7.41
   CTP + 1,2-diisotetradecanoyl-sn-glycerol 3-phosphate → PPi + H+ + CDP-1,2-diisotetradecanoylglycerol  (cytosol)
   Genes: REF_Candidatus_Syntrophocurvum_alkaliphilum_rast.CDS.611 and REF_Candidatus_Syntrophocurvum_alkaliphilum_rast.CDS.611_mRNA

77. isotetradecanoyl-CDPdiacylglycerol-serine O-phosphatidyltransferase (rxn10228_c0), EC 2.7.8.8
   L-Serine + CDP-1,2-diisotetradecanoylglycerol → CMP + 2 H+ + Diisotetradecanoylphosphatidylserine  (cytosol)
   Genes: REF_Candidatus_Syntrophocurvum_alkaliphilum_rast.CDS.820 and REF_Candidatus_Syntrophocurvum_alkaliphilum_rast.CDS.820_mRNA

78. isotetradecanoyl-phosphatidylserine decarboxylase (rxn10234_c0), EC 4.1.1.65
   2 H+ + Diisotetradecanoylphosphatidylserine → CO2 + Diisotetradecanoylphosphatidylethanolamine  (cytosol)
   Genes: REF_Candidatus_Syntrophocurvum_alkaliphilum_rast.CDS.821 and REF_Candidatus_Syntrophocurvum_alkaliphilum_rast.CDS.821_mRNA

79. isotetradecanoyl-CDPdiacylglycerol:sn-glycerol-3-phosphate 3-phosphatidyltransferase (rxn10261_c0), EC 2.7.8.5
   Glycerol-3-phosphate + CDP-1,2-diisotetradecanoylglycerol ⇌ CMP + Diisotetradecanoylphosphatidylglycerophosphate  (cytosol)
   Genes: REF_Candidatus_Syntrophocurvum_alkaliphilum_rast.CDS.1055 and REF_Candidatus_Syntrophocurvum_alkaliphilum_rast.CDS.1055_mRNA

80. isotetradecanoyl-lipoteichoic acid synthesis (n=24), linked, N-acetylglucosamine substituted (rxn10312_c0), EC 2.7.8.-
   24 UDP-N-acetylglucosamine + Isotetradecanoyllipoteichoic acid (n=24), linked, unsubstituted ⇌ 24 UDP + Isotetradecanoyllipoteichoic acid (n=24), linked, N-acetyl-D-glucosamine  (cytosol)
   Genes: REF_Candidatus_Syntrophocurvum_alkaliphilum_rast.CDS.1899 and REF_Candidatus_Syntrophocurvum_alkaliphilum_rast.CDS.1899_mRNA

81. [c0] (rxn41775_c0), EC 1.17.98.3
   Formate + 2 H+ + Oxidized-Factor-F420 ⇌ CO2 + Reduced-Factor-F420  (cytosol)
   Genes: REF_Candidatus_Syntrophocurvum_alkaliphilum_rast.CDS.267 and REF_Candidatus_Syntrophocurvum_alkaliphilum_rast.CDS.267_mRNA

82. trans,trans,cis-geranylgeranyl-diphosphate:isopentenyl-diphosphategeranylgeranylcistransferase (rxn14061_c0), EC 2.5.1.-, 2.5.1.31
   Isopentenyldiphosphate + trans,trans,cis-Geranylgeranyl diphosphate → PPi + H+ + ditrans,dicis-Pentaprenyl diphosphate  (cytosol)
   Genes: REF_Candidatus_Syntrophocurvum_alkaliphilum_rast.CDS.610_mRNA and REF_Candidatus_Syntrophocurvum_alkaliphilum_rast.CDS.610

83. ditrans,dicis-pentaprenyl-diphosphate:isopentenyl-diphosphatepentaprenylcistransferase (rxn14333_c0), EC 2.5.1.-, 2.5.1.31
   Isopentenyldiphosphate + ditrans,dicis-Pentaprenyl diphosphate → PPi + H+ + ditrans,tricis-Hexaprenyl diphosphate  (cytosol)
   Genes: REF_Candidatus_Syntrophocurvum_alkaliphilum_rast.CDS.610_mRNA and REF_Candidatus_Syntrophocurvum_alkaliphilum_rast.CDS.610

84. ditrans,tricis-hexaprenyl-diphosphate:isopentenyl-diphosphatehexaprenylcistransferase (rxn14334_c0), EC 2.5.1.-, 2.5.1.31
   Isopentenyldiphosphate + ditrans,tricis-Hexaprenyl diphosphate → PPi + H+ + ditrans,tetracis-Heptaprenyl diphosphate  (cytosol)
   Genes: REF_Candidatus_Syntrophocurvum_alkaliphilum_rast.CDS.610_mRNA and REF_Candidatus_Syntrophocurvum_alkaliphilum_rast.CDS.610

85. ditrans,tetracis-heptaprenyl-diphosphate:isopentenyl-diphosphateheptaprenylcistransferase (rxn14040_c0), EC 2.5.1.-, 2.5.1.31
   Isopentenyldiphosphate + ditrans,tetracis-Heptaprenyl diphosphate → PPi + H+ + ditrans,pentacis-Octaprenyl diphosphate  (cytosol)
   Genes: REF_Candidatus_Syntrophocurvum_alkaliphilum_rast.CDS.610_mRNA and REF_Candidatus_Syntrophocurvum_alkaliphilum_rast.CDS.610

86. ditrans,pentacis-octaprenyl-diphosphate:isopentenyl-diphosphateoctaprenylcistransferase (rxn14011_c0), EC 2.5.1.-, 2.5.1.31
   Isopentenyldiphosphate + ditrans,pentacis-Octaprenyl diphosphate → PPi + H+ + ditrans,hexacis-Nonaprenyl diphosphate  (cytosol)
   Genes: REF_Candidatus_Syntrophocurvum_alkaliphilum_rast.CDS.610_mRNA and REF_Candidatus_Syntrophocurvum_alkaliphilum_rast.CDS.610

87. ditrans,hexacis-nonaprenyl-diphosphate:isopentenyl-diphosphatenonaprenylcistransferase (rxn13957_c0), EC 2.5.1.-, 2.5.1.31
   Isopentenyldiphosphate + ditrans,hexacis-Nonaprenyl diphosphate → PPi + H+ + all trans Decaprenyl diphosphate  (cytosol)
   Genes: REF_Candidatus_Syntrophocurvum_alkaliphilum_rast.CDS.610_mRNA and REF_Candidatus_Syntrophocurvum_alkaliphilum_rast.CDS.610

88. di-trans,poly-cis-decaprenyl-diphosphate:isopentenyl-diphosphate undecaprenylcistransferase (rxn05030_c0), EC 2.5.1.-, 2.5.1.31
   Isopentenyldiphosphate + all trans Decaprenyl diphosphate → PPi + H+ + Bactoprenyl diphosphate  (cytosol)
   Genes: REF_Candidatus_Syntrophocurvum_alkaliphilum_rast.CDS.610_mRNA and REF_Candidatus_Syntrophocurvum_alkaliphilum_rast.CDS.610

89. rxn04132 (rxn04132_c0)
   H2O + 5-Hydroxyisourate → CO2 + H+ + (R)-Allantoin  (cytosol)

90. rxn04133 (rxn04133_c0)
   H2O + 5-Hydroxyisourate → CO2 + H+ + Allantoin  (cytosol)

91. RXN-13329 (rxn23589_c0)
   NH3 + Glyoxalate → H2O + Iminoglycine  (cytosol)

92. rxn12008 (rxn12008_c0), EC 2.5.1.-
   Isopentenyldiphosphate + all-trans-Heptaprenyl diphosphate → Farnesylfarnesylgeraniol + PPi + H+  (cytosol)

93. stearoyl-cardiolipin synthase (rxn10336_c0)
   2 Phosphatidylglycerol dioctadecanoyl → Glycerol + Stearoylcardiolipin (B. subtilis)  (cytosol)

94. TECA4S (rxn10197_c0)
   30 UDP-N-acetyl-D-galactosamine + H2O + 30 UDP-glucose → 30 UDP + 30 H+ + 30 UMP + tcam  (cytosol)

95. stearoyl-UDP-glucosyltransferase (monoglucosyl) (rxn10282_c0)
   UDP-glucose + 1,2-Diacyl-sn-glycerol dioctadecanoyl → Monoglucosyl-1,2 distearoylglycerol + UDP  (cytosol)

96. stearoyl-UDP-glucosyltransferase (diglucosyl) (rxn10273_c0)
   UDP-glucose + Monoglucosyl-1,2 distearoylglycerol → UDP + Diglucosyl-1,2 distearoylglycerol  (cytosol)

97. stearoyl-lipoteichoic acid synthesis (n=24), linked, unsubstituted (rxn10291_c0), EC 2.7.8.12
   24 CDPglycerol + Diglucosyl-1,2 distearoylglycerol → 24 CMP + 24 H+ + Stearoyllipoteichoic acid (n=24), linked, unsubstituted  (cytosol)

98. stearoyl-lipoteichoic acid synthesis (n=24), linked, N-acetylglucosamine substituted (rxn10309_c0), EC 2.7.8.-
   24 UDP-N-acetylglucosamine + Stearoyllipoteichoic acid (n=24), linked, unsubstituted ⇌ 24 UDP + Stearoyllipoteichoic acid (n=24), linked, N-acetyl-D-glucosamine  (cytosol)
   Genes: REF_Candidatus_Syntrophocurvum_alkaliphilum_rast.CDS.1899 and REF_Candidatus_Syntrophocurvum_alkaliphilum_rast.CDS.1899_mRNA

99. stearoyl-lipoteichoic acid synthesis (n=24), linked, glucose substituted (rxn10300_c0), EC 2.4.1.52
   24 UDP-glucose + Stearoyllipoteichoic acid (n=24), linked, unsubstituted → 24 UDP + Stearoyllipoteichoic acid (n=24), linked, glucose substituted  (cytosol)

100. stearoyl-lipoteichoic acid synthesis (n=24), unlinked, D-alanine substituted (rxn10318_c0)
   24 ATP + 24 D-Alanine + Stearoyllipoteichoic acid (n=24), linked, unsubstituted → 24 PPi + 24 AMP + 48 H+ + Stearoyllipoteichoic acid (n=24), linked, D-alanine substituted  (cytosol)

101. Thiosulfate:ferricytochrome-c oxidoreductase (rxn00023_c0), EC 1.8.2.2
   2 H+ + 2 Cytochrome c2+ + Tetrathionate → 2 Cytochrome c3+ + 2 H2S2O3  (cytosol)

102. CDP-glycerol:poly(glycerophosphate) glycerophosphotransferase (rxn10192_c0), EC 2.7.8.12
   45 CDPglycerol + N-Acetyl-beta-D-mannosaminyl-1,4-N-acetyl-D- glucosaminyldiphosphoundecaprenol → 45 CMP + 45 H+ + Prenol-45n teichoic acid  (cytosol)

103. Poly(glycerol-phosphate) alpha-glucosyltransferase (rxn10193_c0), EC 2.4.1.52
   Prenol-45n teichoic acid + 45 UDP-glucose → 45 UDP + Prenol-45n teichoic acid-glucose substituted  (cytosol)

104. D-alanine-poly(phosphoribitol) ligase (rxn10191_c0), EC 6.1.1.13
   45 ATP + 45 D-Alanine + Prenol-45n teichoic acid → Prenol-45n teichoic acid-alanine substituted + 45 PPi + 45 AMP + 90 H+  (cytosol)

105. 3-(indol-3-yl)pyruvate:ferredoxin oxidoreductase (decarboxylating,CoA-indole-acetylating) (rxn07193_c0), EC 1.2.7.8
   CoA + Indolepyruvate + Oxidizedferredoxin ⇌ CO2 + S-2-(Indol-3-yl)acetyl-CoA + Reducedferredoxin  (cytosol)
   Genes: REF_Candidatus_Syntrophocurvum_alkaliphilum_rast.CDS.960 and REF_Candidatus_Syntrophocurvum_alkaliphilum_rast.CDS.961_mRNA and REF_Candidatus_Syntrophocurvum_alkaliphilum_rast.CDS.960_mRNA and REF_Candidatus_Syntrophocurvum_alkaliphilum_rast.CDS.961

106. hydrogen:ferredoxin oxidoreductase (rxn05759_c0), EC 1.12.7.2, 1.12.99.-
   2 H+ + 2 Reducedferredoxin ⇌ 2 Oxidizedferredoxin + H2  (cytosol)
   Genes: REF_Candidatus_Syntrophocurvum_alkaliphilum_rast.CDS.1612_mRNA and REF_Candidatus_Syntrophocurvum_alkaliphilum_rast.CDS.1612